Cell Envelope Biosynthesis in Streptomyces coelicolor A3(2)
Subsystem of iKS1317 (SysBioChalmers/Sco-GEM), a genome-scale metabolic model of Streptomyces coelicolor A3(2). It holds 98 reactions and 49 genes.
The model file names no subsystems; reactions are grouped by the subsystem or pathway that their identifiers have in BiGG, VMH, KEGG or MetaCyc, so a group may be only a fragment of its pathway.

reaction | equation | compartment | EC | gene rule | PMID
3OAR40: 3-oxoacyl-[acyl-carrier-protein] reductase (n-C4:0) | Acetoacetyl-ACP + H+ + Nicotinamide adenine dinucleotide phosphate - reduced <-> (3R)-3-Hydroxybutanoyl-[acyl-carrier protein] + Nicotinamide adenine dinucleotide phosphate | cytoplasm | 1.1.1.100 | fabG [SCO0330] or fabG [SCO1345] or SCO1346 or SCO1815 or SCI8.16 [SCO1831] or SCO3502 or fabG [SCO4501] or SCD31.06 [SCO4681] or SCO6264 or SCO7266 | -
3HAD40: 3-hydroxyacyl-[acyl-carrier-protein] dehydratase (n-C4:0) | (3R)-3-Hydroxybutanoyl-[acyl-carrier protein] -> But-2-enoyl-[acyl-carrier protein] + H2O | cytoplasm | 4.2.1.59 | - | -
EAR40x: enoyl-[acyl-carrier-protein] reductase (NADH) (n-C4:0) | But-2-enoyl-[acyl-carrier protein] + H+ + Nicotinamide adenine dinucleotide - reduced -> Butyryl-ACP (n-C4:0ACP) + Nicotinamide adenine dinucleotide | cytoplasm | 1.3.1.9 | SCO1814 | -
3OAS60: 3-oxoacyl-[acyl-carrier-protein] synthase (n-C6:0) | Butyryl-ACP (n-C4:0ACP) + H+ + Malonyl-[acyl-carrier protein] -> 3-Oxohexanoyl-[acyl-carrier protein] + acyl carrier protein + CO2 | cytoplasm | 2.3.1.179 | SCO0548 or SCO2390 or SCO1266 or SCO3248 | -
3OAR60: 3-oxoacyl-[acyl-carrier-protein] reductase (n-C6:0) | 3-Oxohexanoyl-[acyl-carrier protein] + H+ + Nicotinamide adenine dinucleotide phosphate - reduced <-> (R)-3-Hydroxyhexanoyl-[acyl-carrier protein] + Nicotinamide adenine dinucleotide phosphate | cytoplasm | 1.1.1.100 | fabG [SCO0330] or fabG [SCO1345] or SCO1346 or SCO1815 or SCI8.16 [SCO1831] or SCO3502 or fabG [SCO4501] or SCD31.06 [SCO4681] or SCO6264 or SCO7266 | -
3HAD60: 3-hydroxyacyl-[acyl-carrier-protein] dehydratase (n-C6:0) | (R)-3-Hydroxyhexanoyl-[acyl-carrier protein] -> H2O + trans-Hex-2-enoyl-[acyl-carrier protein] | cytoplasm | 4.2.1.59 | - | -
EAR60x: enoyl-[acyl-carrier-protein] reductase (NADH) (n-C6:0) | H+ + Nicotinamide adenine dinucleotide - reduced + trans-Hex-2-enoyl-[acyl-carrier protein] -> Hexanoyl-ACP (n-C6:0ACP) + Nicotinamide adenine dinucleotide | cytoplasm | 1.3.1.9 | SCO1814 | -
3OAS80: 3-oxoacyl-[acyl-carrier-protein] synthase (n-C8:0) | H+ + Hexanoyl-ACP (n-C6:0ACP) + Malonyl-[acyl-carrier protein] -> 3-Oxooctanoyl-[acyl-carrier protein] + acyl carrier protein + CO2 | cytoplasm | 2.3.1.179 | SCO0548 or SCO2390 or SCO1266 or SCO3248 | -
3OAR80: 3-oxoacyl-[acyl-carrier-protein] reductase (n-C8:0) | 3-Oxooctanoyl-[acyl-carrier protein] + H+ + Nicotinamide adenine dinucleotide phosphate - reduced <-> (R)-3-Hydroxyoctanoyl-[acyl-carrier protein] + Nicotinamide adenine dinucleotide phosphate | cytoplasm | 1.1.1.100 | fabG [SCO0330] or fabG [SCO1345] or SCO1346 or SCO1815 or SCI8.16 [SCO1831] or SCO3502 or fabG [SCO4501] or SCD31.06 [SCO4681] or SCO6264 or SCO7266 | -
3HAD80: 3-hydroxyacyl-[acyl-carrier-protein] dehydratase (n-C8:0) | (R)-3-Hydroxyoctanoyl-[acyl-carrier protein] -> H2O + trans-Oct-2-enoyl-[acyl-carrier protein] | cytoplasm | 4.2.1.59 | - | -
EAR80x: enoyl-[acyl-carrier-protein] reductase (NADH) (n-C8:0) | H+ + Nicotinamide adenine dinucleotide - reduced + trans-Oct-2-enoyl-[acyl-carrier protein] -> Nicotinamide adenine dinucleotide + Octanoyl-ACP (n-C8:0ACP) | cytoplasm | 1.3.1.9 | SCO1814 | -
3OAS100: 3-oxoacyl-[acyl-carrier-protein] synthase (n-C10:0) | H+ + Malonyl-[acyl-carrier protein] + Octanoyl-ACP (n-C8:0ACP) -> 3-Oxodecanoyl-[acyl-carrier protein] + acyl carrier protein + CO2 | cytoplasm | 2.3.1.179 | SCO0548 or SCO2390 or SCO1266 or SCO3248 | -
3OAR100: 3-oxoacyl-[acyl-carrier-protein] reductase (n-C10:0) | 3-Oxodecanoyl-[acyl-carrier protein] + H+ + Nicotinamide adenine dinucleotide phosphate - reduced <-> (R)-3-Hydroxydecanoyl-[acyl-carrier protein] + Nicotinamide adenine dinucleotide phosphate | cytoplasm | 1.1.1.100 | fabG [SCO0330] or fabG [SCO1345] or SCO1346 or SCO1815 or SCI8.16 [SCO1831] or SCO3502 or fabG [SCO4501] or SCD31.06 [SCO4681] or SCO6264 or SCO7266 | -
3HAD100: 3-hydroxyacyl-[acyl-carrier-protein] dehydratase (n-C10:0) | (R)-3-Hydroxydecanoyl-[acyl-carrier protein] -> H2O + trans-Dec-2-enoyl-[acyl-carrier protein] | cytoplasm | 4.2.1.59 | - | -
EAR100x: enoyl-[acyl-carrier-protein] reductase (NADH) (n-C10:0) | H+ + Nicotinamide adenine dinucleotide - reduced + trans-Dec-2-enoyl-[acyl-carrier protein] -> Decanoyl-[acp] + Nicotinamide adenine dinucleotide | cytoplasm | 1.3.1.9 | SCO1814 | -
3OAS120: 3-oxoacyl-[acyl-carrier-protein] synthase (n-C12:0) | Decanoyl-[acp] + H+ + Malonyl-[acyl-carrier protein] -> 3-Oxododecanoyl-[acyl-carrier protein] + acyl carrier protein + CO2 | cytoplasm | 2.3.1.179 | SCO0548 or SCO2390 or SCO1266 or SCO3248 | -
3OAR120: 3-oxoacyl-[acyl-carrier-protein] reductase (n-C12:0) | 3-Oxododecanoyl-[acyl-carrier protein] + H+ + Nicotinamide adenine dinucleotide phosphate - reduced <-> (R)-3-Hydroxydodecanoyl-[acyl-carrier protein] + Nicotinamide adenine dinucleotide phosphate | cytoplasm | 1.1.1.100 | fabG [SCO0330] or fabG [SCO1345] or SCO1346 or SCO1815 or SCI8.16 [SCO1831] or SCO3502 or fabG [SCO4501] or SCD31.06 [SCO4681] or SCO6264 or SCO7266 | -
3HAD120: 3-hydroxyacyl-[acyl-carrier-protein] dehydratase (n-C12:0) | (R)-3-Hydroxydodecanoyl-[acyl-carrier protein] -> H2O + trans-Dodec-2-enoyl-[acyl-carrier protein] | cytoplasm | 4.2.1.59 | - | -
EAR120x: enoyl-[acyl-carrier-protein] reductase (NADH) (n-C12:0) | H+ + Nicotinamide adenine dinucleotide - reduced + trans-Dodec-2-enoyl-[acyl-carrier protein] -> Dodecanoyl-[acyl-carrier protein] + Nicotinamide adenine dinucleotide | cytoplasm | 1.3.1.9 | SCO1814 | -
3OAS140: 3-oxoacyl-[acyl-carrier-protein] synthase (n-C14:0) | Dodecanoyl-[acyl-carrier protein] + H+ + Malonyl-[acyl-carrier protein] -> 3-Oxotetradecanoyl-[acyl-carrier protein] + acyl carrier protein + CO2 | cytoplasm | 2.3.1.179 | SCO0548 or SCO2390 or SCO1266 or SCO3248 | -
3OAR140: 3-oxoacyl-[acyl-carrier-protein] reductase (n-C14:0) | 3-Oxotetradecanoyl-[acyl-carrier protein] + H+ + Nicotinamide adenine dinucleotide phosphate - reduced <-> (R)-3-Hydroxytetradecanoyl-[acyl-carrier protein] + Nicotinamide adenine dinucleotide phosphate | cytoplasm | 1.1.1.100 | fabG [SCO0330] or fabG [SCO1345] or SCO1346 or SCO1815 or SCI8.16 [SCO1831] or SCO3502 or fabG [SCO4501] or SCD31.06 [SCO4681] or SCO6264 or SCO7266 | -
3HAD140: 3-hydroxyacyl-[acyl-carrier-protein] dehydratase (n-C14:0) | (R)-3-Hydroxytetradecanoyl-[acyl-carrier protein] -> H2O + trans-Tetradec-2-enoyl-[acyl-carrier protein] | cytoplasm | 4.2.1.59 | - | -
EAR140x: enoyl-[acyl-carrier-protein] reductase (NADH) (n-C14:0) | H+ + Nicotinamide adenine dinucleotide - reduced + trans-Tetradec-2-enoyl-[acyl-carrier protein] -> Tetradecanoyl-[acp] + Nicotinamide adenine dinucleotide | cytoplasm | 1.3.1.9 | SCO1814 | -
3OAS160: 3-oxoacyl-[acyl-carrier-protein] synthase (n-C16:0) | H+ + Malonyl-[acyl-carrier protein] + Tetradecanoyl-[acp] -> 3-Oxohexadecanoyl-[acyl-carrier protein] + acyl carrier protein + CO2 | cytoplasm | 2.3.1.179 | SCO0548 or SCO2390 or SCO1266 or SCO3248 | -
3OAR160: 3-oxoacyl-[acyl-carrier-protein] reductase (n-C16:0) | 3-Oxohexadecanoyl-[acyl-carrier protein] + H+ + Nicotinamide adenine dinucleotide phosphate - reduced <-> R-3-hydroxypalmitoyl-[acyl-carrier protein] + Nicotinamide adenine dinucleotide phosphate | cytoplasm | 1.1.1.100 | fabG [SCO0330] or fabG [SCO1345] or SCO1346 or SCO1815 or SCI8.16 [SCO1831] or SCO3502 or fabG [SCO4501] or SCD31.06 [SCO4681] or SCO6264 or SCO7266 | -
3HAD160: 3-hydroxyacyl-[acyl-carrier-protein] dehydratase (n-C16:0) | R-3-hydroxypalmitoyl-[acyl-carrier protein] -> H2O + trans-Hexadec-2-enoyl-[acyl-carrier protein] | cytoplasm | 4.2.1.59 | - | -
EAR160x: enoyl-[acyl-carrier-protein] reductase (NADH) (n-C16:0) | H+ + Nicotinamide adenine dinucleotide - reduced + trans-Hexadec-2-enoyl-[acyl-carrier protein] -> Nicotinamide adenine dinucleotide + Hexadecanoyl-[acp] | cytoplasm | 1.3.1.9 | SCO1814 | -
3OAS180: 3-oxoacyl-[acyl-carrier-protein] synthase (n-C18:0) | H+ + Malonyl-[acyl-carrier protein] + Hexadecanoyl-[acp] -> 3-Oxooctadecanoyl-[acyl-carrier protein] + acyl carrier protein + CO2 | cytoplasm | 2.3.1.179 | SCO0548 or SCO2390 or SCO1266 or SCO3248 | -
3OAR180: 3-oxoacyl-[acyl-carrier-protein] reductase (n-C18:0) | 3-Oxooctadecanoyl-[acyl-carrier protein] + H+ + Nicotinamide adenine dinucleotide phosphate - reduced <-> (R)-3-Hydroxyoctadecanoyl-[acyl-carrier protein] + Nicotinamide adenine dinucleotide phosphate | cytoplasm | 1.1.1.100 | fabG [SCO0330] or fabG [SCO1345] or SCO1346 or SCO1815 or SCI8.16 [SCO1831] or SCO3502 or fabG [SCO4501] or SCD31.06 [SCO4681] or SCO6264 or SCO7266 | -
3HAD180: 3-hydroxyacyl-[acyl-carrier-protein] dehydratase (n-C18:0) | (R)-3-Hydroxyoctadecanoyl-[acyl-carrier protein] -> H2O + trans-octadec-2-enoyl-[acyl-carrier protein] | cytoplasm | 4.2.1.61 | - | -
EAR180x: enoyl-[acyl-carrier-protein] reductase (NADH) (n-C18:0) | H+ + Nicotinamide adenine dinucleotide - reduced + trans-octadec-2-enoyl-[acyl-carrier protein] -> Nicotinamide adenine dinucleotide + Octadecanoyl-ACP (n-C18:0ACP) | cytoplasm | 1.3.1.9 | SCO1814 | -
EAR180y: enoyl-[acyl-carrier-protein] reductase (NADPH) (n-C18:0) | H+ + Nicotinamide adenine dinucleotide phosphate - reduced + trans-octadec-2-enoyl-[acyl-carrier protein] -> Nicotinamide adenine dinucleotide phosphate + Octadecanoyl-ACP (n-C18:0ACP) | cytoplasm | 1.3.1.10 | SCO1814 | -
EAR160y: enoyl-[acyl-carrier-protein] reductase (NADPH) (n-C16:0) | H+ + Nicotinamide adenine dinucleotide phosphate - reduced + trans-Hexadec-2-enoyl-[acyl-carrier protein] -> Nicotinamide adenine dinucleotide phosphate + Hexadecanoyl-[acp] | cytoplasm | 1.3.1.10 | SCO1814 | -
EAR140y: enoyl-[acyl-carrier-protein] reductase (NADPH) (n-C14:0) | H+ + Nicotinamide adenine dinucleotide phosphate - reduced + trans-Tetradec-2-enoyl-[acyl-carrier protein] -> Tetradecanoyl-[acp] + Nicotinamide adenine dinucleotide phosphate | cytoplasm | 1.3.1.10 | SCO1814 | -
EAR120y: enoyl-[acyl-carrier-protein] reductase (NADPH) (n-C12:0) | H+ + Nicotinamide adenine dinucleotide phosphate - reduced + trans-Dodec-2-enoyl-[acyl-carrier protein] -> Dodecanoyl-[acyl-carrier protein] + Nicotinamide adenine dinucleotide phosphate | cytoplasm | 1.3.1.10 | SCO1814 | -
EAR100y: enoyl-[acyl-carrier-protein] reductase (NADPH) (n-C10:0) | H+ + Nicotinamide adenine dinucleotide phosphate - reduced + trans-Dec-2-enoyl-[acyl-carrier protein] -> Decanoyl-[acp] + Nicotinamide adenine dinucleotide phosphate | cytoplasm | 1.3.1.10 | SCO1814 | -
T2DECAI: trans-2-decenoyl-ACP isomerase | trans-Dec-2-enoyl-[acyl-carrier protein] <-> cis-dec-3-enoyl-[acyl-carrier protein] (n-C10:1) | cytoplasm | - | - | -
3OAS121: 3-oxoacyl-[acyl-carrier-protein] synthase (n-C12:1) | cis-dec-3-enoyl-[acyl-carrier protein] (n-C10:1) + H+ + Malonyl-[acyl-carrier protein] -> 3-oxo-cis-dodec-5-enoyl-[acyl-carrier protein] + acyl carrier protein + CO2 | cytoplasm | 2.3.1.179 | SCO0548 or SCO2390 or SCO1266 or SCO3248 | -
3OAR121: 3-oxoacyl-[acyl-carrier-protein] reductase (n-C12:1) | 3-oxo-cis-dodec-5-enoyl-[acyl-carrier protein] + H+ + Nicotinamide adenine dinucleotide phosphate - reduced <-> (R)-3-hydroxy-cis-dodec-5-enoyl-[acyl-carrier protein] + Nicotinamide adenine dinucleotide phosphate | cytoplasm | 1.1.1.100 | fabG [SCO0330] or fabG [SCO1345] or SCO1346 or SCO1815 or SCI8.16 [SCO1831] or SCO3502 or fabG [SCO4501] or SCD31.06 [SCO4681] or SCO6264 or SCO7266 | -
3HAD121: 3-hydroxyacyl-[acyl-carrier-protein] dehydratase (n-C12:1) | (R)-3-hydroxy-cis-dodec-5-enoyl-[acyl-carrier protein] -> H2O + trans-3-cis-5-dodecenoyl-[acyl-carrier protein] | cytoplasm | 4.2.1.58 | - | -
EAR121x: enoyl-[acyl-carrier-protein] reductase (NADH) (n-C12:1) | H+ + Nicotinamide adenine dinucleotide - reduced + trans-3-cis-5-dodecenoyl-[acyl-carrier protein] -> cis-dodec-5-enoyl-[acyl-carrier protein] (n-C12:1) + Nicotinamide adenine dinucleotide | cytoplasm | 1.3.1.9 | SCO1814 | -
3OAS141: 3-oxoacyl-[acyl-carrier-protein] synthase (n-C14:1) | cis-dodec-5-enoyl-[acyl-carrier protein] (n-C12:1) + H+ + Malonyl-[acyl-carrier protein] -> 3-oxo-cis-myristol-7-eoyl-[acyl-carrier protein] + acyl carrier protein + CO2 | cytoplasm | 2.3.1.179 | SCO0548 or SCO2390 or SCO1266 or SCO3248 | -
3OAR141: 3-oxoacyl-[acyl-carrier-protein] reductase (n-C14:1) | 3-oxo-cis-myristol-7-eoyl-[acyl-carrier protein] + H+ + Nicotinamide adenine dinucleotide phosphate - reduced <-> (R)-3-hydroxy-cis-myristol-7-eoyl-[acyl-carrier protein] + Nicotinamide adenine dinucleotide phosphate | cytoplasm | 1.1.1.100 | fabG [SCO0330] or fabG [SCO1345] or SCO1346 or SCO1815 or SCI8.16 [SCO1831] or SCO3502 or fabG [SCO4501] or SCD31.06 [SCO4681] or SCO6264 or SCO7266 | -
3HAD141: 3-hydroxyacyl-[acyl-carrier-protein] dehydratase (n-C14:1) | (R)-3-hydroxy-cis-myristol-7-eoyl-[acyl-carrier protein] -> H2O + trans-3-cis-7-myristoleoyl-[acyl-carrier protein] | cytoplasm | 4.2.1.58 | - | -
EAR141x: enoyl-[acyl-carrier-protein] reductase (NADH) (n-C14:1) | H+ + Nicotinamide adenine dinucleotide - reduced + trans-3-cis-7-myristoleoyl-[acyl-carrier protein] -> Nicotinamide adenine dinucleotide + cis-tetradec-7-enoyl-[acyl-carrier protein] (n-C14:1) | cytoplasm | 1.3.1.9 | SCO1814 | -
3OAS161: 3-oxoacyl-[acyl-carrier-protein] synthase (n-C16:1) | H+ + Malonyl-[acyl-carrier protein] + cis-tetradec-7-enoyl-[acyl-carrier protein] (n-C14:1) -> 3-oxo-cis-palm-9-eoyl-[acyl-carrier protein] + acyl carrier protein + CO2 | cytoplasm | 2.3.1.179 | SCO0548 or SCO2390 or SCO1266 or SCO3248 | -
3OAR161: 3-oxoacyl-[acyl-carrier-protein] reductase (n-C16:1) | 3-oxo-cis-palm-9-eoyl-[acyl-carrier protein] + H+ + Nicotinamide adenine dinucleotide phosphate - reduced <-> (R)-3-hydroxy-cis-palm-9-eoyl-[acyl-carrier protein] + Nicotinamide adenine dinucleotide phosphate | cytoplasm | 1.1.1.100 | fabG [SCO0330] or fabG [SCO1345] or SCO1346 or SCO1815 or SCI8.16 [SCO1831] or SCO3502 or fabG [SCO4501] or SCD31.06 [SCO4681] or SCO6264 or SCO7266 | -
3HAD161: 3-hydroxyacyl-[acyl-carrier-protein] dehydratase (n-C16:1) | (R)-3-hydroxy-cis-palm-9-eoyl-[acyl-carrier protein] -> H2O + trans-3-cis-9-palmitoleoyl-[acyl-carrier protein] | cytoplasm | 4.2.1.58 | - | -
EAR161x: enoyl-[acyl-carrier-protein] reductase (NADH) (n-C16:1) | H+ + Nicotinamide adenine dinucleotide - reduced + trans-3-cis-9-palmitoleoyl-[acyl-carrier protein] -> cis-hexadec-9-enoyl-[acyl-carrier protein] (n-C16:1) + Nicotinamide adenine dinucleotide | cytoplasm | 1.3.1.9 | SCO1814 | -
3OAS181: 3-oxoacyl-[acyl-carrier-protein] synthase (n-C18:1) | H+ + cis-hexadec-9-enoyl-[acyl-carrier protein] (n-C16:1) + Malonyl-[acyl-carrier protein] -> 3-oxo-cis-vacc-11-enoyl-[acyl-carrier protein] + acyl carrier protein + CO2 | cytoplasm | 2.3.1.179 | SCO0548 or SCO2390 or SCO1266 or SCO3248 | -
3OAR181: 3-oxoacyl-[acyl-carrier-protein] reductase (n-C18:1) | 3-oxo-cis-vacc-11-enoyl-[acyl-carrier protein] + H+ + Nicotinamide adenine dinucleotide phosphate - reduced <-> (R)-3-hydroxy-cis-vacc-11-enoyl-[acyl-carrier protein] + Nicotinamide adenine dinucleotide phosphate | cytoplasm | 1.1.1.100 | fabG [SCO0330] or fabG [SCO1345] or SCO1346 or SCO1815 or SCI8.16 [SCO1831] or SCO3502 or fabG [SCO4501] or SCD31.06 [SCO4681] or SCO6264 or SCO7266 | -
3HAD181: 3-hydroxyacyl-[acyl-carrier-protein] dehydratase (n-C18:1) | (R)-3-hydroxy-cis-vacc-11-enoyl-[acyl-carrier protein] -> H2O + trans-3-cis-11-vacceoyl-[acyl-carrier protein] | cytoplasm | 4.2.1.58 | - | -
EAR181x: enoyl-[acyl-carrier-protein] reductase (NADH) (n-C18:1) | H+ + Nicotinamide adenine dinucleotide - reduced + trans-3-cis-11-vacceoyl-[acyl-carrier protein] -> Nicotinamide adenine dinucleotide + cis-octadec-11-enoyl-[acyl-carrier protein] (n-C18:1) | cytoplasm | 1.3.1.9 | SCO1814 | -
EAR181y: enoyl-[acyl-carrier-protein] reductase (NADPH) (n-C18:1) | H+ + Nicotinamide adenine dinucleotide phosphate - reduced + trans-3-cis-11-vacceoyl-[acyl-carrier protein] -> Nicotinamide adenine dinucleotide phosphate + cis-octadec-11-enoyl-[acyl-carrier protein] (n-C18:1) | cytoplasm | 1.3.1.10 | SCO1814 | -
EAR161y: enoyl-[acyl-carrier-protein] reductase (NADPH) (n-C16:1) | H+ + Nicotinamide adenine dinucleotide phosphate - reduced + trans-3-cis-9-palmitoleoyl-[acyl-carrier protein] -> cis-hexadec-9-enoyl-[acyl-carrier protein] (n-C16:1) + Nicotinamide adenine dinucleotide phosphate | cytoplasm | 1.3.1.10 | SCO1814 | -
EAR141y: enoyl-[acyl-carrier-protein] reductase (NADPH) (n-C14:1) | H+ + Nicotinamide adenine dinucleotide phosphate - reduced + trans-3-cis-7-myristoleoyl-[acyl-carrier protein] -> Nicotinamide adenine dinucleotide phosphate + cis-tetradec-7-enoyl-[acyl-carrier protein] (n-C14:1) | cytoplasm | 1.3.1.10 | SCO1814 | -
EAR121y: enoyl-[acyl-carrier-protein] reductase (NADPH) (n-C12:1) | H+ + Nicotinamide adenine dinucleotide phosphate - reduced + trans-3-cis-5-dodecenoyl-[acyl-carrier protein] -> cis-dodec-5-enoyl-[acyl-carrier protein] (n-C12:1) + Nicotinamide adenine dinucleotide phosphate | cytoplasm | 1.3.1.10 | SCO1814 | -
EAR80y: enoyl-[acyl-carrier-protein] reductase (NADPH) (n-C8:0) | H+ + Nicotinamide adenine dinucleotide phosphate - reduced + trans-Oct-2-enoyl-[acyl-carrier protein] -> Nicotinamide adenine dinucleotide phosphate + Octanoyl-ACP (n-C8:0ACP) | cytoplasm | 1.3.1.10 | SCO1814 | -
EAR60y: enoyl-[acyl-carrier-protein] reductase (NADPH) (n-C6:0) | H+ + Nicotinamide adenine dinucleotide phosphate - reduced + trans-Hex-2-enoyl-[acyl-carrier protein] -> Hexanoyl-ACP (n-C6:0ACP) + Nicotinamide adenine dinucleotide phosphate | cytoplasm | 1.3.1.10 | SCO1814 | -
EAR40y: enoyl-[acyl-carrier-protein] reductase (NADPH) (n-C4:0) | But-2-enoyl-[acyl-carrier protein] + H+ + Nicotinamide adenine dinucleotide phosphate - reduced -> Butyryl-ACP (n-C4:0ACP) + Nicotinamide adenine dinucleotide phosphate | cytoplasm | 1.3.1.10 | SCO1814 | -
ALAALAr: D-alanine-D-alanine ligase | 2 D-Alanine + ATP -> ADP + D-Alanyl-D-alanine + H+ + Phosphate | cytoplasm | 6.3.2.4 | ddl [SCO5560] | -
UGMDDS: UDP-N-acetylmuramoyl-L-alanyl-D-glutamyl-meso-2,6-diaminopimeloyl-D-alanyl-D-alanine synthetase | D-Alanyl-D-alanine + ATP + UDP-N-acetylmuramoyl-L-alanyl-D-gamma-glutamyl-meso-2,6-diaminopimelate -> ADP + H+ + Phosphate + UDP-N-acetylmuramoyl-L-alanyl-D-glutamyl-meso-2,6-diaminopimeloyl-D-alanyl-D-alanine | cytoplasm | 6.3.2.10 | SCO2088 | -
PAPPT3: phospho-N-acetylmuramoyl-pentapeptide-transferase (meso-2,6-diaminopimelate) | Undecaprenyl phosphate + UDP-N-acetylmuramoyl-L-alanyl-D-glutamyl-meso-2,6-diaminopimeloyl-D-alanyl-D-alanine -> Undecaprenyl-diphospho-N-acetylmuramoyl-L-alanyl-D-glutamyl-meso-2,6-diaminopimeloyl-D-alanyl-D-alanine + UMP | cytoplasm | 2.7.8.13 | mraY [SCO2087] | -
UAGPT3: UDP-N-acetylglucosamine-N-acetylmuramyl-(pentapeptide)pyrophosphoryl-undecaprenol N-acetylglucosamine transferase | UDP-N-acetyl-D-glucosamine + Undecaprenyl-diphospho-N-acetylmuramoyl-L-alanyl-D-glutamyl-meso-2,6-diaminopimeloyl-D-alanyl-D-alanine -> H+ + Undecaprenyl-diphospho-N-acetylmuramoyl-(N-acetylglucosamine)-L-ala-D-glu-meso-2,6-diaminopimeloyl-D-ala-D-ala + UDP | cytoplasm | 2.4.1.227 | murG [SCO2084] | -
ETHAAL: Ethanolamine ammonia-lyase | Ethanolamine -> Acetaldehyde + Ammonium | cytoplasm | 4.3.1.7 | - | -
FACOAE100: fatty-acid-CoA thioesterase (decanoate) | Decanoyl-CoA (n-C10:0CoA) + H2O -> Coenzyme A + Decanoate (n-C10:0) + H+ | cytoplasm | 3.1.2.2 | SCG8A.07 [SCO1153] or SCO2773 | -
FACOAE120: fatty-acid-CoA thioesterase (dodecanoate) | Dodecanoyl-CoA (n-C12:0CoA) + H2O -> Coenzyme A + Dodecanoate (n-C12:0) + H+ | cytoplasm | 3.1.2.2 | SCG8A.07 [SCO1153] or SCO2773 | -
FACOAE140: fatty-acid-CoA thioesterase (tetradecanoate) | H2O + Tetradecanoyl-CoA (n-C14:0CoA) -> Coenzyme A + H+ + tetradecanoate (n-C14:0) | cytoplasm | 3.1.2.2 | SCG8A.07 [SCO1153] or SCO2773 | -
FACOAE141: fatty-acid-CoA thioesterase (tetradecenoate) | H2O + Tetradecenoyl-CoA (n-C14:1CoA) -> Coenzyme A + H+ + tetradecenoate (n-C14:1) | cytoplasm | - | SCG8A.07 [SCO1153] or SCO2773 | -
FACOAE160: fatty-acid-CoA thioesterase (hexadecanoate) | H2O + Palmitoyl-CoA (n-C16:0CoA) -> Coenzyme A + H+ + Hexadecanoate (n-C16:0) | cytoplasm | 3.1.2.22 | SCG8A.07 [SCO1153] or SCO2773 | -
FACOAE161: fatty-acid-CoA thioesterase (hexadecenoate) | H2O + Hexadecenoyl-CoA (n-C16:1CoA) -> Coenzyme A + H+ + Hexadecenoate (n-C16:1) | cytoplasm | - | SCG8A.07 [SCO1153] or SCO2773 | -
FACOAE180: fatty-acid-CoA thioesterase (octadecanoate) | H2O + Stearoyl-CoA (n-C18:0CoA) -> Coenzyme A + H+ + octadecanoate (n-C18:0) | cytoplasm | 4.2.1.58 | SCG8A.07 [SCO1153] or SCO2773 | -
FACOAE181: fatty-acid-CoA thioesterase (octadecenoate) | H2O + Octadecenoyl-CoA (n-C18:1CoA) -> Coenzyme A + H+ + octadecenoate (n-C18:1) | cytoplasm | - | SCG8A.07 [SCO1153] or SCO2773 | -
FACOAE60: fatty-acid-CoA thioesterase (hexanoate) | H2O + Hexanoyl-CoA (n-C6:0CoA) -> Coenzyme A + H+ + Hexanoate (n-C6:0) | cytoplasm | - | SCG8A.07 [SCO1153] or SCO2773 | -
FACOAE80: fatty-acid-CoA thioesterase (octanoate) | H2O + Octanoyl-CoA (n-C8:0CoA) -> Coenzyme A + H+ + octanoate (n-C8:0) | cytoplasm | - | SCG8A.07 [SCO1153] or SCO2773 | -
G1PACT: glucosamine-1-phosphate N-acetyltransferase | Acetyl-CoA + D-Glucosamine 1-phosphate -> N-Acetyl-D-glucosamine 1-phosphate + Coenzyme A + H+ | cytoplasm | 2.3.1.157 | glmU [SCO3122] | -
UAGDP: UDP-N-acetylglucosamine diphosphorylase | N-Acetyl-D-glucosamine 1-phosphate + H+ + UTP -> Diphosphate + UDP-N-acetyl-D-glucosamine | cytoplasm | 2.7.7.23 | glmU [SCO3122] | -
UAG2E: UDP-N-acetylglucosamine 2-epimerase | UDP-N-acetyl-D-glucosamine <-> UDP-N-acetyl-D-mannosamine | cytoplasm | 5.1.3.14 | - | -
UACMAMO: UDP-N-acetyl-D-mannosamine oxidoreductase | H2O + 2 Nicotinamide adenine dinucleotide + UDP-N-acetyl-D-mannosamine -> 3 H+ + 2 Nicotinamide adenine dinucleotide - reduced + UDP-N-acetyl-D-mannosaminouronate | cytoplasm | 1.1.1.336 | SCD63.05c [SCO4773] or SCK7.23 [SCO5050] | -
UAGCVT: UDP-N-acetylglucosamine 1-carboxyvinyltransferase | Phosphoenolpyruvate + UDP-N-acetyl-D-glucosamine -> Phosphate + UDP-N-acetyl-3-O-(1-carboxyvinyl)-D-glucosamine | cytoplasm | 2.5.1.7 | SCO2949 or SCO5998 | -
UAPGR: UDP-N-acetylenolpyruvoylglucosamine reductase | H+ + Nicotinamide adenine dinucleotide phosphate - reduced + UDP-N-acetyl-3-O-(1-carboxyvinyl)-D-glucosamine -> Nicotinamide adenine dinucleotide phosphate + UDP-N-acetylmuramate | cytoplasm | 1.3.1.98 | murB [SCO4643] | -
UAMAS: UDP-N-acetylmuramoyl-L-alanine synthetase | L-Alanine + ATP + UDP-N-acetylmuramate -> ADP + H+ + Phosphate + UDP-N-acetylmuramoyl-L-alanine | cytoplasm | 6.3.2.8 | SCO6060 | -
UAMAGS: UDP-N-acetylmuramoyl-L-alanyl-D-glutamate synthetase | ATP + D-Glutamate + UDP-N-acetylmuramoyl-L-alanine -> ADP + H+ + Phosphate + UDP-N-acetylmuramoyl-L-alanyl-D-glutamate | cytoplasm | 6.3.2.9 | murD [SCO2086] | -
UAAGDS: UDP-N-acetylmuramoyl-L-alanyl-D-glutamyl-meso-2,6-diaminopimelate synthetase | meso-2,6-Diaminoheptanedioate + ATP + UDP-N-acetylmuramoyl-L-alanyl-D-glutamate -> ADP + H+ + Phosphate + UDP-N-acetylmuramoyl-L-alanyl-D-gamma-glutamyl-meso-2,6-diaminopimelate | cytoplasm | 6.3.2.13 | murE [SCO2089] | -
G1PCTYT: glucose-1-phosphate cytidylyltransferase | CTP + D-Glucose 1-phosphate + H+ -> CDP-glucose + Diphosphate | cytoplasm | 2.7.7.33 | SCF62.19 [SCO0393] | -
G1PTT: glucose-1-phosphate cytidylyltransferase | dTTP + D-Glucose 1-phosphate + H+ -> dTDPglucose + Diphosphate | cytoplasm | 2.7.7.24 | SCF62.19 [SCO0393] | -
TDPGDH: dTDPglucose 4,6-dehydratase | dTDPglucose -> dTDP-4-dehydro-6-deoxy-D-glucose + H2O | cytoplasm | 4.2.1.46 | SCF81.08c [SCO0749] or SC6C5.15 [SCO6179] | -
TDPDRE: dTDP-4-dehydrorhamnose 3,5-epimerase | dTDP-4-dehydro-6-deoxy-D-glucose -> dTDP-4-dehydro-6-deoxy-L-mannose | cytoplasm | 5.1.3.13 | SCF62.26 [SCO0400] | -
TDPDRR: dTDP-4-dehydrorhamnose reductase | dTDP-4-dehydro-6-deoxy-L-mannose + H+ + Nicotinamide adenine dinucleotide phosphate - reduced -> dTDP-L-rhamnose + Nicotinamide adenine dinucleotide phosphate | cytoplasm | 1.1.1.133 | SC8A11.22 [SCO7194] | -
GALUi: UTP-glucose-1-phosphate uridylyltransferase (irreversible) | D-Glucose 1-phosphate + H+ + UTP -> Diphosphate + UDPglucose | cytoplasm | 2.7.7.9 | gtaB [SCO3182] | -
UDPGD: UDPglucose 6-dehydrogenase | H2O + 2 Nicotinamide adenine dinucleotide + UDPglucose -> 3 H+ + 2 Nicotinamide adenine dinucleotide - reduced + UDP-D-glucuronate | cytoplasm | 1.1.1.22 | SCBAC19G2.07 [SCO3052] | -
GDPMNP: GDP-mannose phyrophosphatase | GDP-D-mannose + H2O -> GMP + 2 H+ + D-Mannose 1-phosphate | cytoplasm | 3.6.1.21 | SCF85.08c [SCO0280] | -
GF6PTA: glutamine-fructose-6-phosphate transaminase | D-Fructose 6-phosphate + L-Glutamine -> D-Glucosamine 6-phosphate + L-Glutamate | cytoplasm | 2.6.1.16 | SCO2789 or SCO4740 | -
PGAMT: phosphoglucosamine mutase | D-Glucosamine 1-phosphate <-> D-Glucosamine 6-phosphate | cytoplasm | 5.4.2.10 | glmM [SCO4736] | -
GLUR: glutamate racemase | D-Glutamate <-> L-Glutamate | cytoplasm | 5.1.1.3 | 2SCG2.32c [SCO1018] | -
GMAND: GDP-mannose 4,6-dehydratase | GDP-D-mannose -> GDP-4-dehydro-6-deoxy-D-mannose + H2O | cytoplasm | 4.2.1.47 | SCO3137 | -
MI1PP: myo-inositol 1-phosphatase | H2O + 1D-myo-Inositol 1-phosphate -> myo-Inositol + Phosphate | cytoplasm | 3.1.3.25 | SCO0479 or SCO5860 | -
UDCPDP: undecaprenyl-diphosphatase | H2O + Undecaprenyl diphosphate -> H+ + Phosphate + Undecaprenyl phosphate | cytoplasm | 3.6.1.27 | SCO1047 or uppP [SCO1326] or SCO4133 or SCO6355 or SCO6356 or SCO6511 or uppP [SCO7047] | -

Genes: fabG, SCO1346, SCO1815, SCI8.16, SCO3502, SCD31.06, SCO6264, SCO7266, SCO0548, SCO2390, SCO1266, SCO3248, ddl, SCO1814, SCG8A.07, SCO2773, glmU, SCF62.19, gtaB, SCF85.08c, SCO2789, SCO4740, 2SCG2.32c, SCO3137, SCO0479, SCO5860, mraY, glmM, SCF62.26, SC8A11.22, SCF81.08c, SC6C5.15, murE, SCD63.05c, SCK7.23, SCO2949, SCO5998, murG, murD, SCO6060, murB, SCO1047, uppP, SCO4133, SCO6355, SCO6356, SCO6511, SCBAC19G2.07, SCO2088